One subsystem of blankName (saracardoso/Metabolic_Models), a genome-scale metabolic model of Homo sapiens: 3 reactions and 3 genes.

1. Heme Oxygenase 1, EC 1.14.99.3
   5 H+ + heme + 3 NADPH + 3 O2 -> biliverdin + CO + Fe2+ + 3 H2O + 3 NADP+  (cytosol)
   Genes: HMOX1 or HMOX2
   Evidence: PMID 16356137

2. Bilirubin Di-Glucuronide Production
   bilirubin-monoglucuronoside + UDP-glucuronate -> bilirubin-bisglucuronoside + UDP  (endoplasmic reticulum)
   Genes: UGT1A8
   Evidence: PMID 6806320, 19880533 Closed in the default model.

3. UDP-Glucuronosyltransferase 1-10 Precursor, Cytosol
   bilirubin + UDP-glucuronate -> bilirubin-monoglucuronoside + UDP  (cytosol)
   Evidence: PMID 21749716 Closed in the default model.

Subsystem: Heme degradation